protein (wtscott31/megasphaera-mjr8396c-gem): genome-scale metabolic model of Bifidobacterium adolescentis
File Bifidobacterium_adolescentis_filled_anaerobic.xml in the GitHub repository wtscott31/megasphaera-mjr8396c-gem.
gapseq version: 2.0.0 c64db99b; Sequence DB version: 1.4 (Bacteria, 2025-12-01)

The model has 1539 reactions, 1245 metabolites and 349 genes. Metabolites by compartment: cytosol 1065, extracellular space 171, periplasm 9.

Subsystems (reactions, genes):
- Reactions with no subsystem: 362, 60
- Exchange and demand reactions: 170, 0
- heterolactic fermentation: 85, 17
- glycolysis III (from glucose): 77, 9
- BIFIDOSHUNT2: 76, 15
- Bifidobacterium shunt: 75, 15
- 1,3-propanediol biosynthesis (engineered): 66, 5
- palmitate biosynthesis II (type II fatty acid synthase): 65, 6
- stearate biosynthesis II (bacteria and plants): 65, 6
- PWY-8279: 64, 6
- octane oxidation: 59, 5
- glycogen degradation I: 58, 10
- stearate biosynthesis IV: 58, 6
- glycogen degradation II: 57, 5
- sucrose degradation III (sucrose invertase): 47, 7
- ethanol degradation II: 46, 5
- MUC-GLYCAN DEG: 45, 7
- glycolysis I (from glucose 6-phosphate): 43, 9
- aromatic biogenic amine degradation (bacteria): 43, 2
- glucose and glucose-1-phosphate degradation: 42, 2
- GDP-glucose biosynthesis: 42, 2
- anteiso-branched-chain fatty acid biosynthesis: 41, 7
- odd iso-branched-chain fatty acid biosynthesis: 41, 7
- even iso-branched-chain fatty acid biosynthesis: 41, 7
- palmitate biosynthesis I (type I fatty acid synthase): 40, 6
- pyruvate fermentation to isobutanol (engineered): 39, 9
- glycolysis II (from fructose 6-phosphate): 39, 8
- trehalose degradation I (low osmolarity): 39, 4
- trehalose degradation IV: 37, 1
- trehalose degradation II (cytosolic): 37, 1
- long chain fatty acid ester synthesis (engineered): 35, 5
- glycolysis IV (plant cytosol): 34, 7
- formaldehyde assimilation II (assimilatory RuMP Cycle): 34, 5
- long-chain fatty acid activation: 33, 4
- wax esters biosynthesis II: 33, 4
- 6-gingerol analog biosynthesis (engineered): 33, 4
- fatty acid salvage: 33, 4
- oleate beta-oxidation: 33, 4
- fatty acid elongation -- saturated: 32, 5
- cis-vaccenate biosynthesis: 32, 6
- palmitoleate biosynthesis I (from (5Z)-dodec-5-enoate): 32, 6
- melibiose degradation: 31, 1
- tunicamycin biosynthesis: 30, 3
- TCA cycle I (prokaryotic): 30, 7
- mycolate biosynthesis: 30, 7
- methylaspartate cycle: 28, 9
- partial TCA cycle (obligate autotrophs): 28, 5
- 3-methylbutanol biosynthesis (engineered): 28, 9
- butanol and isobutanol biosynthesis (engineered): 27, 7
- TCA cycle VII (acetate-producers): 27, 4
- TCA cycle VI (Helicobacter): 27, 4
- methylglyoxal degradation III: 27, 5
- streptorubin B biosynthesis: 27, 5
- pyrimidine deoxyribonucleotides de novo biosynthesis II: 26, 6
- 8-amino-7-oxononanoate biosynthesis I: 26, 5
- gondoate biosynthesis (anaerobic): 26, 5
- oleate biosynthesis IV (anaerobic): 26, 5
- (5Z)-dodecenoate biosynthesis II: 26, 5
- (5Z)-dodecenoate biosynthesis I: 26, 5
- hypotaurine degradation: 25, 1
- limonene degradation IV (anaerobic): 25, 1
- TCA cycle V (2-oxoglutarate synthase): 25, 6
- L-isoleucine biosynthesis I (from threonine): 24, 6
- reductive TCA cycle I: 24, 5
- L-valine degradation II: 24, 6
- Calvin-Benson-Bassham cycle: 24, 8
- pyrimidine deoxyribonucleotides de novo biosynthesis I: 23, 7
- acetylene degradation: 23, 8
- ethanolamine utilization: 23, 8
- TCA cycle IV (2-oxoglutarate decarboxylase): 23, 4
- (S)-propane-1,2-diol degradation: 23, 8
- L-tryptophan degradation V (side chain pathway): 23, 5
- pyruvate fermentation to ethanol I: 22, 6
- L-isoleucine biosynthesis III: 21, 5
- L-valine biosynthesis: 21, 5
- pyrimidine deoxyribonucleotides de novo biosynthesis III: 21, 6
- FOLATE-SYN-GS1: 21, 7
- tRNA charging: 21, 18
- pyruvate fermentation to ethanol II: 20, 6
- ethanol degradation I: 20, 5
- pyruvate fermentation to ethanol III: 20, 5
- L-methionine biosynthesis I: 20, 8
- UTP and CTP dephosphorylation I: 19, 5
- 8-amino-7-oxononanoate biosynthesis IV: 19, 5
- NAD salvage pathway III (to nicotinamide riboside): 18, 5
- TCA cycle VIII (Chlamydia): 18, 6
- phenylethylamine degradation I: 18, 1
- L-tryptophan degradation VI (via tryptamine): 18, 1
- TYR-DEG-4HPAC: 18, 1
- L-isoleucine biosynthesis II: 17, 8
- pyrimidine deoxyribonucleotides dephosphorylation: 17, 2
- inosine 5'-phosphate degradation: 17, 2
- reductive TCA cycle II: 17, 4
- gluconeogenesis I: 17, 8
- pentose phosphate pathway (non-oxidative branch) II: 17, 4
- EXC-STARCH-N27: 16, 9
- L-isoleucine biosynthesis IV: 15, 5
- alpha-tomatine degradation: 15, 5
- NAD phosphorylation and dephosphorylation: 15, 6
- guanosine nucleotides degradation III: 15, 1
- adenosine nucleotides degradation II: 15, 1
- guanine and guanosine salvage II: 15, 4
- (S)-lactate fermentation to propanoate, acetate and hydrogen: 15, 6
- N10-formyl-tetrahydrofolate biosynthesis: 15, 6
- D-galactose degradation I (Leloir pathway): 14, 4
- pentose phosphate pathway (non-oxidative branch): 14, 4
- methylerythritol phosphate pathway I: 14, 6
- methylerythritol phosphate pathway II: 14, 6
- PEPTIDOGLYCANSYN-PWY2: 13, 9
- L-tyrosine degradation I: 13, 3
- sucrose degradation IV (sucrose phosphorylase): 13, 4
- starch biosynthesis: 13, 6
- LNT-DEGRADATION: 13, 8
- Entner-Doudoroff pathway III (semi-phosphorylative): 12, 4
- UDP-N-acetylmuramoyl-pentapeptide biosynthesis II (lysine-containing): 12, 8
- L-tyrosine degradation II: 12, 2
- 4-hydroxyphenylpyruvate biosynthesis: 12, 2
- L-tyrosine degradation IV (to 4-methylphenol): 12, 2
- L-tyrosine degradation V (Stickland reaction): 12, 2
- L-tyrosine biosynthesis I: 12, 2
- sucrose degradation II (sucrose synthase): 12, 3
- PWY-8427: 12, 5
- L-phenylalanine degradation II (anaerobic): 11, 2
- L-phenylalanine biosynthesis I: 11, 2
- L-phenylalanine degradation VI (Stickland reaction): 11, 2
- UMP biosynthesis II: 11, 8
- L-leucine biosynthesis: 11, 5
- pentose phosphate pathway (partial): 11, 2
- L-histidine biosynthesis: 11, 10
- pyruvate fermentation to (R)-acetoin I: 10, 2
- L-arginine biosynthesis II (acetyl cycle): 10, 9
- formaldehyde assimilation I (serine pathway): 10, 7
- incomplete reductive TCA cycle: 10, 3
- L-lysine biosynthesis I: 10, 6
- PWY-8086-GS: 10, 2
- tetrahydrofolate biosynthesis: 10, 3
- glycogen biosynthesis III (from alpha-maltose 1-phosphate): 10, 4
- 4-oxopentanoate degradation: 10, 6
- ethylmalonyl-CoA pathway: 10, 4
- fatty acid biosynthesis initiation I: 10, 4
- pyrimidine deoxyribonucleotides biosynthesis from CTP: 9, 6
- L-threonine degradation I: 9, 5
- purine nucleobases degradation II (anaerobic): 9, 6
- reductive glycine pathway of autotrophic CO2 fixation: 9, 5
- L-arginine biosynthesis I (via L-ornithine): 9, 9
- UDP-N-acetylmuramoyl-pentapeptide biosynthesis I (meso-diaminopimelate containing): 9, 7
- PWY-8017-2: 9, 2
- indole-3-acetate biosynthesis VI (bacteria): 9, 2
- L-tryptophan degradation IV (via indole-3-lactate): 9, 2
- UDP-N-acetyl-D-glucosamine biosynthesis I: 9, 4
- pyruvate fermentation to butanol I: 9, 5
- pyruvate fermentation to propanoate I: 9, 2
- inosine-5'-phosphate biosynthesis I: 9, 5
- (R)- and (S)-3-hydroxybutanoate biosynthesis (engineered): 9, 2
- PWY-8425: 9, 2
- polyhydroxybutanoate biosynthesis: 9, 2
- pyruvate fermentation to (S)-acetoin: 8, 2
- pyruvate decarboxylation to acetyl CoA: 8, 2
- NAD salvage pathway I (PNC VI cycle): 8, 5
- NAD phosphorylation and transhydrogenation: 8, 3
- pyrimidine deoxyribonucleotide phosphorylation: 8, 3
- ammonia assimilation cycle III: 8, 7
- L-arginine biosynthesis III (via N-acetyl-L-citrulline): 8, 8
- glyoxylate cycle: 8, 2
- L-glutamate degradation II: 8, 4
- UMP biosynthesis I: 8, 7
- UMP biosynthesis III: 8, 8
- TRPSYN-PWY2: 8, 6
- formaldehyde oxidation I: 8, 4
- glucosylglycerol biosynthesis: 8, 3
- folate transformations I: 8, 5
- glycogen biosynthesis I (from ADP-D-Glucose): 8, 3
- pyruvate fermentation to (R)-acetoin II: 7, 1
- NAD de novo biosynthesis I (from aspartate): 7, 3
- glycine cleavage: 7, 1
- 2-oxoisovalerate decarboxylation to isobutanoyl-CoA: 7, 1
- 2-oxoglutarate decarboxylation to succinyl-CoA: 7, 1
- L-asparagine biosynthesis III (tRNA-dependent): 7, 5
- D-xylose degradation I: 7, 2
- guanosine ribonucleotides de novo biosynthesis: 7, 4
- L-aspartate degradation I: 7, 2
- L-aspartate biosynthesis: 7, 2
- sulfolactate degradation III: 7, 2
- (R)-cysteate degradation: 7, 2
- L-lysine biosynthesis II: 7, 3
- L-lysine biosynthesis VI: 7, 3
- THRBIOSYN-GS: 7, 4
- UDP-N-acetylmuramoyl-pentapeptide biosynthesis III (meso-diaminopimelate containing): 7, 5
- L-tryptophan biosynthesis: 7, 6
- L-cysteine degradation II: 7, 6
- S-(6-hydroxy-4-methylhexan-4-yl)-L-cysteinylglycine degradation: 7, 6
- folate polyglutamylation: 7, 3
- dTDP-L-rhamnose biosynthesis: 7, 4
- aerobic respiration I (cytochrome c): 7, 1
- succinate to cytochrome bo oxidase electron transfer: 7, 1
- NADH to fumarate electron transfer: 7, 1
- succinate to cytochrome bd oxidase electron transfer: 7, 1
- hydrogen to fumarate electron transfer: 7, 1
- glycerol-3-phosphate to fumarate electron transfer: 7, 1
- succinate to chytochrome c oxidase via cytochrome c6: 7, 1
- succinate to cytochrome c oxidase via plastocyanin: 7, 1
- succinate to plastoquinol oxidase: 7, 1
- (aminomethyl)phosphonate degradation: 6, 2
- glyphosate degradation III: 6, 2
- NAD salvage pathway II (PNC IV cycle): 6, 4
- PWY-8148: 6, 1
- S-adenosyl-L-methionine salvage I: 6, 3
- PWY-6151-GS: 6, 3
- adenine and adenosine salvage II: 6, 3
- L-isoleucine biosynthesis V: 6, 1
- L-alanine degradation I: 6, 2
- ansatrienin biosynthesis: 6, 2
- PWY-8072: 6, 2
- peptidoglycan recycling I: 6, 4
- 6-hydroxymethyl-dihydropterin diphosphate biosynthesis I: 6, 1
- L-lysine biosynthesis III: 6, 3
- L-lysine degradation V: 6, 3
- L-ornithine degradation II (Stickland reaction): 6, 3
- ethylene glycol biosynthesis (engineered): 6, 6
- L-cysteine biosynthesis III (from L-homocysteine): 6, 6
- photorespiration II: 6, 5
- streptomycin biosynthesis: 6, 2
- IMPSYN-HIGH-HCO3: 6, 4
- lactose degradation III: 6, 6
- bile acids deconjugation: 6, 1
- acyl-[acyl-carrier protein] thioesterase pathway: 6, 1
- palmitoleate biosynthesis II (plants and bacteria): 6, 1
- bacterial bioluminescence: 6, 1
- mycobacterial sulfolipid biosynthesis: 6, 1
- phosphate acquisition: 5, 3
- adenosine ribonucleotides de novo biosynthesis: 5, 3
- coenzyme A biosynthesis I (prokaryotic): 5, 3
- purine deoxyribonucleosides salvage: 5, 3
- urea cycle: 5, 5
- UTP and CTP de novo biosynthesis: 5, 2
- adenine salvage: 5, 2
- L-glutamate degradation V (via hydroxyglutarate): 5, 2
- L-glutamate degradation XI (reductive Stickland reaction): 5, 2
- L-glutamate biosynthesis I: 5, 5
- ammonia assimilation cycle II: 5, 5
- glutaminyl-tRNAgln biosynthesis via transamidation: 5, 3
- erythro-tetrahydrobiopterin biosynthesis I: 5, 1
- preQ0 biosynthesis: 5, 1
- threo-tetrahydrobiopterin biosynthesis: 5, 1
- 6-hydroxymethyl-dihydropterin diphosphate biosynthesis IV (Plasmodium): 5, 1
- tetrahydromonapterin biosynthesis: 5, 1
- ARGSYN-SUCC-PWY: 5, 5
- L-arginine biosynthesis IV (archaebacteria): 5, 5
- vancomycin resistance II: 5, 2
- staphyloferrin A biosynthesis: 5, 2
- staphylopine biosynthesis: 5, 2
- PWY-8140: 5, 2
- L-serine biosynthesis I: 5, 4
- L-methionine degradation II: 5, 5
- erythritol biosynthesis I: 5, 5
- D-sorbitol degradation I: 5, 2
- 1,5-anhydrofructose degradation: 5, 2
- pentose phosphate pathway (oxidative branch) I: 5, 3
- L-cysteine biosynthesis I: 5, 4
- putrescine degradation I: 5, 2
- UDP-alpha-D-glucose biosynthesis I: 5, 1
- CDP-6-deoxy-D-gulose biosynthesis: 5, 1
- diethylphosphate degradation: 5, 3
- sedoheptulose bisphosphate bypass: 5, 1
- 5-aminoimidazole ribonucleotide biosynthesis II: 5, 4
- L-threonine degradation III (to methylglyoxal): 5, 2
- PWY-8440: 5, 2
- inulin degradation: 5, 2
- mycobactin biosynthesis: 5, 4
- peptidoglycan maturation (meso-diaminopimelate containing): 5, 2
- NAD biosynthesis from 2-amino-3-carboxymuconate semialdehyde: 4, 2
- NAD de novo biosynthesis IV (anaerobic): 4, 2
- NAD de novo biosynthesis III: 4, 2
- S-adenosyl-L-methionine cycle II: 4, 2
- adenine and adenosine salvage I: 4, 1
- pyruvate fermentation to acetate II: 4, 4
- glycine betaine degradation I: 4, 2
- glycine betaine degradation III: 4, 2
- L-threonine degradation IV: 4, 1
- 2'-deoxy-alpha-D-ribose 1-phosphate degradation: 4, 2
- cis-genanyl-CoA degradation: 4, 1
- L-aspartate degradation II (aerobic): 4, 4
- L-aspartate degradation III (anaerobic): 4, 4
- L-asparagine degradation I: 4, 2
- L-glutamine degradation I: 4, 2
- L-ornithine biosynthesis I: 4, 5
- mycolyl-arabinogalactan-peptidoglycan complex biosynthesis: 4, 2
- ppGpp biosynthesis: 4, 3
- itaconate degradation: 4, 2
- L-homoserine biosynthesis: 4, 2
- L-homocysteine biosynthesis: 4, 5
- dimethyl sulfide biosynthesis from methionine: 4, 5
- GDP-mannose biosynthesis: 4, 1
- sucrose biosynthesis III: 4, 1
- L-lysine degradation X: 4, 2
- L-lysine degradation I: 4, 2
- 5-aminoimidazole ribonucleotide biosynthesis I: 4, 3
- L-alanine biosynthesis I: 4, 2
- L-leucine degradation I: 4, 3
- tetrahydrofolate biosynthesis II: 4, 2
- FUCDEGRA-NP: 4, 1
- ethylene glycol degradation: 4, 1
- L-lactaldehyde degradation (anaerobic): 4, 1
- pyridoxal 5'-phosphate biosynthesis I: 4, 3
- thiamine salvage IV (yeast): 4, 5
- thiazole component of thiamine diphosphate biosynthesis II: 4, 3
- thiazole component of thiamine diphosphate biosynthesis I: 4, 3
- THIAZOLE-SYN-GS1: 4, 3
- myo-inositol biosynthesis: 4, 1
- phosphatidylinositol biosynthesis I (bacteria): 4, 1
- di-myo-inositol phosphate biosynthesis: 4, 1
- mycothiol biosynthesis: 4, 1
- heptadecane biosynthesis: 4, 2
- alkane biosynthesis I: 4, 2
- adenosine deoxyribonucleotides de novo biosynthesis II: 4, 1
- guanosine deoxyribonucleotides de novo biosynthesis II: 4, 1
- oleandomycin activation/inactivation: 3, 8
- UTP and CTP dephosphorylation II: 3, 3
- ATP biosynthesis: 3, 2
- polyphosphate metabolism: 3, 3
- CMP phosphorylation: 3, 1
- adenine and adenosine salvage III: 3, 2
- guanine and guanosine salvage: 3, 2
- L-lysine fermentation to acetate and butanoate: 3, 3
- gallate degradation III (anaerobic): 3, 3
- lactate fermentation to acetate, CO2 and hydrogen (Desulfovibrionales): 3, 3
- acetate and ATP formation from acetyl-CoA I: 3, 3
- PWY-8328: 3, 0
- acetate conversion to acetyl-CoA: 3, 0
- L-proline biosynthesis I: 3, 2
- L-glutamine biosynthesis I: 3, 2
- L-glutamate degradation IX (via 4-aminobutanoate): 3, 2
- UDP-alpha-D-galactose biosynthesis: 3, 1
- purine nucleobases degradation I (anaerobic): 3, 3
- dipicolinate biosynthesis: 3, 2
- S-methyl-5-thio-alpha-D-ribose 1-phosphate degradation II: 3, 4
- S-methyl-5-thio-alpha-D-ribose 1-phosphate degradation III: 3, 4
- sucrose degradation VII (sucrose 3-dehydrogenase): 3, 1
- sucrose degradation I (sucrose phosphotransferase): 3, 1
- CMP-legionaminate biosynthesis I: 3, 2
- putrescine degradation IV: 3, 2
- reductive acetyl coenzyme A pathway I (homoacetogenic bacteria): 3, 2
- LWP-GS: 3, 2
- formate assimilation into 5,10-methylenetetrahydrofolate: 3, 2
- pyrimidine ribonucleosides salvage III: 3, 3
- L-isoleucine degradation I: 3, 1
- L-leucine degradation IV (Stickland reaction): 3, 1
- L-valine degradation III (oxidative Stickland reaction): 3, 1
- PWY-8184: 3, 1
- L-leucine degradation V (oxidative Stickland reaction): 3, 1
- L-valine degradation I: 3, 1
- mono-trans, poly-cis decaprenyl phosphate biosynthesis: 3, 1
- pyruvate fermentation to butanol II (engineered): 3, 2
- N-acetylneuraminate and N-acetylmannosamine degradation II: 3, 1
- L-threonine biosynthesis: 3, 2
- trehalose biosynthesis IV: 3, 2
- xylitol degradation: 3, 2
- chorismate biosynthesis from 3-dehydroquinate: 3, 3
- L-arabinose degradation I: 3, 1
- 3-hydroxypropanoate cycle: 3, 2
- 2-deoxy-D-glucose 6-phosphate degradation: 3, 1
- dTDP-N-acetylthomosamine biosynthesis: 3, 3
- 2,5-xylenol and 3,5-xylenol degradation: 3, 4
- phosphopantothenate biosynthesis I: 3, 1
- lactose and galactose degradation I: 3, 1
- thioredoxin pathway: 3, 1
- triacylglycerol degradation: 3, 1
- PPI-HYD: 2, 1
- glycolate and glyoxylate degradation I: 2, 2
- pyruvate fermentation to acetoin III: 2, 1
- NA-F0F1ATPSYN: 2, 2
- PI-ABC-TRANS: 2, 5
- molybdenum cofactor biosynthesis: 2, 2
- arsenate detoxification I: 2, 5
- L-glutamine degradation II: 2, 3
- NAD biosynthesis III (from nicotinamide): 2, 1
- NAD salvage pathway IV (from nicotinamide riboside): 2, 1
- L-methionine degradation I (to L-homocysteine): 2, 1
- S-adenosyl-L-methionine biosynthesis: 2, 1
- reductive monocarboxylic acid cycle: 2, 1
- L-serine degradation: 2, 1
- 2-aminoethylphosphonate degradation I: 2, 1
- 2-hydroxypenta-2,4-dienoate degradation: 2, 1
- triethylamine degradation: 2, 1
- 2-deoxy-D-ribose degradation I: 2, 1
- sulfoacetaldehyde degradation IV: 2, 1
- sulfoacetaldehyde degradation I: 2, 2
- sulfolactate degradation II: 2, 2
- L-alanine degradation II (to D-lactate): 2, 2
- L-glutamate biosynthesis II: 2, 3
- L-glutamate degradation X: 2, 3
- L-arabinose degradation III: 2, 2
- D-xylose degradation V: 2, 2
- teichuronic acid biosynthesis (B. subtilis 168): 2, 1
- glycine degradation (Stickland reaction): 2, 2
- adipate biosynthesis: 2, 2
- adipate degradation: 2, 2
- ectoine biosynthesis: 2, 1
- spermidine biosynthesis II: 2, 1
- PWY-6559-2: 2, 1
- norspermidine biosynthesis: 2, 1
- grixazone biosynthesis: 2, 1
- L-methionine biosynthesis IV: 2, 1
- platensimycin biosynthesis: 2, 1
- cremeomycin biosynthesis: 2, 1
- L-asparagine biosynthesis I: 2, 1
- pyruvate fermentation to lactate: 2, 1
- glycine biosynthesis IV: 2, 0
- urea degradation I: 2, 1
- CDP-diacylglycerol biosynthesis I: 2, 1
- CDP-diacylglycerol biosynthesis III: 2, 1
- CDP-diacylglycerol biosynthesis II: 2, 1
- putrescine degradation V: 2, 1
- glycine biosynthesis I: 2, 1
- 4-hydroxy-2(1H)-quinolone biosynthesis: 2, 2
- PRPP biosynthesis: 2, 2
- RIB5PISOM-RXN-PWY: 2, 1
- purine ribonucleosides degradation: 2, 1
- GAPDHSYNEC-RXN-PWY: 2, 1
- pyrimidine ribonucleosides salvage II: 2, 3
- mevalonate pathway II (archaea): 2, 0
- bisabolene biosynthesis (engineered): 2, 0
- isoprene biosynthesis II (engineered): 2, 0
- mevalonate pathway I: 2, 0
- formaldehyde oxidation VII (THF pathway): 2, 1
- xanthine and xanthosine salvage: 2, 2
- autoinducer AI-2 biosynthesis I: 2, 1
- autoinducer AI-2 biosynthesis II (Vibrio): 2, 1
- trehalose degradation VI (periplasmic): 2, 0
- pyruvate fermentation to butanoate: 2, 0
- 4-aminobenzoate biosynthesis: 2, 2
- L-tyrosine biosynthesis II: 2, 2
- L-phenylalanine biosynthesis II: 2, 2
- L-tyrosine biosynthesis III: 2, 2
- 3-dehydroquinate biosynthesis I: 2, 3
- propanoyl CoA degradation I: 2, 2
- L-lysine biosynthesis V: 2, 2
- coumarins biosynthesis (engineered): 2, 1
- Entner-Doudoroff shunt: 2, 1
- pyrimidine deoxyribonucleosides salvage: 2, 1
- dTDP-D-forosamine biosynthesis: 2, 3
- dTDP-D-desosamine biosynthesis: 2, 3
- dTDP-3-acetamido-alpha-D-fucose biosynthesis: 2, 3
- dTDP-D-olivose, dTDP-D-oliose and dTDP-D-mycarose biosynthesis: 2, 3
- dTDP-L-olivose biosynthesis: 2, 3
- dTDP-L-mycarose biosynthesis: 2, 3
- dTDP-L-megosamine biosynthesis: 2, 3
- dTDP-4-O-demethyl-beta-L-noviose biosynthesis: 2, 3
- dTDP-D-beta-fucofuranose biosynthesis: 2, 3
- dTDP-N-acetylviosamine biosynthesis: 2, 3
- dTDP-3-acetamido-3,6-dideoxy-alpha-D-glucose biosynthesis: 2, 3
- dTDP-6-deoxy-alpha-D-allose biosynthesis: 2, 3
- dTDP-alpha-D-mycaminose biosynthesis: 2, 3
- dTDP-beta-L-4-epi-vancosamine biosynthesis: 2, 3
- dTDP-beta-L-digitoxose biosynthesis: 2, 3
- dTDP-D-ravidosamine and dTDP-4-acetyl-D-ravidosamine biosynthesis: 2, 3
- dTDP-L-daunosamine biosynthesis: 2, 3
- dTDP-sibirosamine biosynthesis: 2, 3
- glycerol degradation III: 2, 2
- 1,2-propanediol biosynthesis from lactate (engineered): 2, 3
- m-cresol degradation: 2, 2
- 1,3-dimethylbenzene degradation to 3-methylbenzoate: 2, 2
- 1,4-dimethylbenzene degradation to 4-methylbenzoate: 2, 2
- 3-chlorotoluene degradation II: 2, 2
- toluene degradation to benzoate: 2, 2
- hydroxymethylpyrimidine salvage: 2, 1
- anthranilate degradation II (aerobic): 2, 1
- mupirocin biosynthesis: 2, 4
- L-arginine degradation IX (arginine:pyruvate transaminase pathway): 2, 1
- molybdopterin biosynthesis: 2, 1
- [2Fe-2S] iron-sulfur cluster biosynthesis: 2, 1
- tRNA-uridine 2-thiolation and selenation (bacteria): 2, 1
- bis(guanylyl molybdopterin) cofactor sulfurylation: 2, 1
- cytidylyl molybdenum cofactor sulfurylation: 2, 1
- L-alanine biosynthesis III: 2, 1
- arsenate detoxification III (mycothiol): 1, 2
- poly(ribitol phosphate) wall teichoic acid biosynthesis I (B. subtilis): 1, 2
- poly(ribitol phosphate) wall teichoic acid biosynthesis II (S. aureus): 1, 2
- poly(3-O-beta-D-glucopyranosyl-N-acetylgalactosamine 1-phosphate) wall teichoic acid biosynthesis: 1, 2
- arsenate detoxification II: 1, 2
- roxarsone degradation I: 1, 2
- PWY-8421: 1, 2
- PWY-8422: 1, 2
- PWY-8423: 1, 2
- PWY2B4Q-9: 1, 2
- poly(glycerol phosphate) wall teichoic acid biosynthesis: 1, 2
- guadinomine B biosynthesis: 1, 1
- gentisate degradation II: 1, 1
- D-malate degradation: 1, 1
- L-glutamate degradation I: 1, 1
- 4-aminobutanoate degradation V: 1, 1
- ethene biosynthesis IV (engineered): 1, 1
- L-glutamate biosynthesis III: 1, 3
- L-alanine biosynthesis II: 1, 1
- PWY-8189: 1, 1
- trans-4-hydroxy-L-proline degradation II: 1, 1
- D-galacturonate degradation II: 1, 1
- D-galactarate degradation II: 1, 1
- D-glucarate degradation II: 1, 1
- D-glucuronate degradation II: 1, 1
- L-lyxonate degradation: 1, 1
- oxalate degradation IV: 1, 2
- UDP-alpha-D-glucuronate biosynthesis (from UDP-glucose): 1, 1
- CO2 fixation into oxaloacetate (anaplerotic): 1, 1
- glycine biosynthesis III: 1, 1
- UDP-N-acetyl-D-galactosamine biosynthesis I: 1, 0
- L-asparagine biosynthesis II: 1, 1
- PWY-8402: 1, 2
- beta-alanine biosynthesis III: 1, 1
- PWY-8419: 1, 2
- L-homophenylalanine biosynthesis: 1, 2
- jadomycin biosynthesis: 1, 2
- L-cysteine degradation III: 1, 2
- pyrimidine nucleobases salvage I: 1, 1
- cytidine-5'-diphosphate-glycerol biosynthesis: 1, 5
- CMP-2-keto-3-deoxy-D-glycero-D-galacto-nononate biosynthesis: 1, 1
- PWY3O-1743: 1, 1
- ARGDEGRAD-PWY2: 1, 1
- L-citrulline degradation: 1, 1
- PWY-8187: 1, 1
- aminopropanol phosphate biosynthesis II: 1, 1
- L-threonine degradation II: 1, 1
- UDP-beta-L-arabinose biosynthesis I (from UDP-alpha-D-xylose): 1, 1
- methylamine degradation II: 1, 1
- D-arabitol degradation: 1, 1
- tetrahydrofolate salvage from 5,10-methenyltetrahydrofolate: 1, 1
- taurine biosynthesis I: 1, 2
- chloramphenicol biosynthesis: 1, 1
- chitin derivatives degradation: 1, 1
- thiamine diphosphate biosynthesis III (Staphylococcus): 1, 3
- D-xylose degradation IV: 1, 1
- D-xylose degradation VI: 1, 1
- L-arabinose degradation V: 1, 1
- D-arabinose degradation IV: 1, 1
- D-galactonate degradation: 1, 1
- L-cysteine biosynthesis VII (from S-sulfo-L-cysteine): 1, 1
- galactitol degradation: 1, 0
- N-acetyl-D-galactosamine degradation: 1, 0
- D-galactosamine and N-acetyl-D-galactosamine degradation: 1, 0
- fructose degradation: 1, 0
- D-arabinose degradation I: 1, 1
- fucose degradation: 1, 1
- 4-nitrotoluene degradation I: 1, 1
- p-cymene degradation to p-cumate: 1, 1
- (-)-dehydrodiconiferyl alcohol degradation: 1, 1
- tetrahydromethanopterin biosynthesis: 1, 0
- 6-hydroxymethyl-dihydropterin diphosphate biosynthesis III (Chlamydia): 1, 0
- eumelanin biosynthesis: 1, 1
- L-arginine degradation II (AST pathway): 1, 1
- 2-methylcitrate cycle II: 1, 1
- 2-methylcitrate cycle I: 1, 1
- 4-amino-2-methyl-5-diphosphomethylpyrimidine biosynthesis: 1, 1
- lactose degradation II: 1, 6
- 1,2-dichloroethane degradation: 1, 1
- 4-aminobenzoate biosynthesis II: 1, 1
- PYR-TO-BUT-NADPH: 1, 1
- di-trans,poly-cis-undecaprenyl phosphate biosynthesis: 1, 1
- pyridoxal 5'-phosphate biosynthesis II: 1, 2
- bryostatin biosynthesis: 1, 4
- pederin biosynthesis: 1, 4
- PWY-8438: 1, 4
- glycerol degradation I: 1, 0
- L-glutamate biosynthesis V: 1, 1
- photosynthesis light reactions: 1, 1
- NADPH to cytochrome c oxidase via plastocyanin: 1, 1
- acyl carrier protein metabolism: 1, 1
- acyl carrier protein activation: 1, 1
- petrobactin biosynthesis: 1, 1
- very long chain fatty acid biosynthesis I: 1, 2
- L-selenocysteine biosynthesis I (bacteria): 1, 1
- queuosine biosynthesis: 1, 1
- queuosine biosynthesis II (queuine salvage): 1, 1
- queuosine biosynthesis III (queuosine salvage): 1, 1
- glyoxylate assimilation: 1, 1
- biotin-carboxyl carrier protein assembly: 1, 1
- tetrapyrrole biosynthesis I (from glutamate): 1, 1
- D-galactarate degradation I: 1, 1
- D-glucarate degradation I: 1, 1
- 2-deoxy-D-ribose degradation II: 1, 1
- 2-O-alpha-mannosyl-D-glycerate degradation: 1, 1
- L-arginine degradation VII (arginase 3 pathway): 1, 2
- L-ornithine degradation I (L-proline biosynthesis): 1, 2
- L-proline biosynthesis II (from arginine): 1, 2
- taurine biosynthesis II: 1, 1
- phenazine-1-carboxylate biosynthesis: 1, 1
- validamycin biosynthesis: 1, 1
- L-rhamnose degradation III: 1, 1
- indolmycin biosynthesis: 1, 1
- 2-methylpropene degradation: 1, 1
- methyl tert-butyl ether degradation: 1, 1
- D-threitol degradation: 1, 1
- L-threitol degradation: 1, 1
- erythritol degradation II: 1, 1
- erythritol degradation I: 1, 1
- D-apionate degradation II (RLP decarboxylase): 1, 1
- D-apionate degradation I (xylose isomerase family decarboxylase): 1, 1
- diazepinomicin biosynthesis: 1, 1
- L-ascorbate biosynthesis VI (engineered pathway): 1, 2
- PWY-8431: 1, 0
- D-serine degradation: 1, 0
- L-tryptophan degradation II (via pyruvate): 1, 0
- sulfoquinovose degradation I: 1, 1
- sulfoquinovose degradation III: 1, 1
- sulfoquinovose degradation V: 1, 1
- sulfoquinovose degradation VI: 1, 1
- 2FLHYD: 1, 2
- (1,4)-beta-D-xylan degradation: 1, 2
- trehalose biosynthesis V: 1, 2

Biomass reaction Bacterial Gram-positive biomass reaction: 36.5027 H2O + 0.00443444 TPP + 41.3099 ATP + 0.00443444 NAD + 0.00443444 NADP + 0.302882 L-Glutamate + 0.302882 L-Glutamine + 0.00443444 CoA + 0.00443444 FAD + 0.131708 L-Methionine + 0.00443444 S-Adenosyl-L-methionine + 0.25153 L-Serine + 0.310489 L-Alanine + 0.172124 L-Aspartate + 0.475006 Glycine + 0.0434227 UTP + 0.065235 GTP + 0.37563 L-Lysine + 0.172124 L-Asparagine + 0.00729445 Sulfate + 0.00443444 Riboflavin + 0.0401912 CTP + 0.063239 L-Tryptophan + 0.204457 L-Phenylalanine + 0.128855 L-Tyrosine + 0.216819 L-Threonine + 0.0660919 L-Cysteine + 0.00443444 Tetrahydrofolate + 0.00443444 10-Formyltetrahydrofolate + 0.00443444 5-Methyltetrahydrofolate + 0.224427 L-Arginine + 0.403208 L-Leucine + 0.0142772 dATP + 0.00443444 Putrescine + 0.0950963 L-Histidine + 0.357086 L-Valine + 0.0277901 dCTP + 0.0277901 dGTP + 0.313818 L-Isoleucine + 0.0142772 TTP + 0.00189232 Bactoprenyl diphosphate + 0.00443444 Pyridoxal phosphate + 0.00443444 Heme + 0.00729445 Mn2+ + 0.00729445 Zn2+ + 0.186864 L-Proline + 0.00729445 Co2+ + 0.00443444 Spermidine + 0.00729445 fe3 + 0.00443444 ACP + 0.00729445 Ca2+ + 0.00729445 Cu2+ + 0.00729445 Fe2+ + 0.00729445 K+ + 0.00443444 GSH + 0.00443444 Menaquinone 8 + 0.00443444 2-Demethylmenaquinone 8 + 0.00729445 Mg + 0.00729445 Cl- + 0.00443444 Calomide + 0.00443444 Siroheme + 0.00868943 Phosphatidylglycerol dioctadecanoyl + 0.00868943 Stearoylcardiolipin (B. subtilis) + 0.00868943 Diisoheptadecanoylphosphatidylglycerol + 0.00868943 Isoheptadecanoylcardiolipin (B. subtilis) + 0.00868943 Dianteisoheptadecanoylphosphatidylglycerol + 0.00868943 Anteisoheptadecanoylcardiolipin (B. subtilis) + 0.00868943 phosphatidylethanolamine dioctadecanoyl + 0.00868943 Dianteisoheptadecanoylphosphatidylethanolamine + 0.00868943 Diisoheptadecanoylphosphatidylethanolamine + 0.00189232 tcam + 0.00189232 Peptidoglycan polymer (n subunits) + 0.00189232 glycerol teichoic acid (n=45), linked, unsubstituted + 0.00189232 glycerol teichoic acid (n=45), linked, D-ala substituted + 0.00189232 glycerol teichoic acid (n=45), linked, glucose substituted + 0.00189232 Stearoyllipoteichoic acid (n=24), linked, unsubstituted + 0.00189232 Isoheptadecanoyllipoteichoic acid (n=24), linked, unsubstituted + 0.00189232 Anteisoheptadecanoyllipoteichoic acid (n=24), linked, unsubstituted + 0.00189232 Stearoyllipoteichoic acid (n=24), linked, glucose substituted + 0.00189232 Isoheptadecanoyllipoteichoic acid (n=24), linked, glucose substituted + 0.00189232 Anteisoheptadecanoyllipoteichoic acid (n=24), linked, glucose substituted + 0.00189232 Stearoyllipoteichoic acid (n=24), linked, N-acetyl-D-glucosamine + 0.00189232 Isoheptadecanoyllipoteichoic acid (n=24), linked, N-acetyl-D-glucosamine + 0.00189232 Anteisoheptadecanoyllipoteichoic acid (n=24), linked, N-acetyl-D-glucosamine + 0.00189232 Stearoyllipoteichoic acid (n=24), linked, D-alanine substituted + 0.00189232 Isoheptadecanoyllipoteichoic acid (n=24), linked, D-alanine substituted + 0.00189232 Anteisoheptadecanoyllipoteichoic acid (n=24), linked, D-alanine substituted => 0.285899 PPi + 41.2497 Phosphate + 41.257 H+ + 41.257 ADP + 0.00443444 apo-ACP + 0.00443444 Dimethylbenzimidazole + 0.00443444 Cobinamide + 0.00756929 Peptidoglycan polymer (n-1 subunits) + Biomass